Glycolysis / Gluconeogenesis in Saccharomyces cerevisiae S288C
Subsystem of lgmncmodiMM904_NADcorrected_1127_MTHFDi (tlawrence3/Tasmanian-Devil), a genome-scale metabolic model of Saccharomyces cerevisiae S288C. It holds 16 reactions and 31 genes.
The model file names no subsystems; reactions are grouped by the subsystem or pathway that their identifiers have in BiGG, VMH, KEGG or MetaCyc, so a group may be only a fragment of its pathway.

1. Aldehyde dehydrogenase  acetylaldehyde  NAD   mitochondrial (ALDD2xm), EC 1.2.1.3, 1.2.1.5
   Acetaldehyde -> Acetate  (mitochondrion)
   Genes: ALD4 [YOR374W]

2. Enolase (ENO), EC 4.2.1.11
   D Glycerate 2 phosphate <-> Phosphoenolpyruvate  (cytosol)
   Genes: ERR2 [YPL281C] or ENO1 [YGR254W] or ENO2 [YHR174W] or ERR1 [YOR393W] or ERR3 [YMR323W]

3. Pyruvate kinase (PYK), EC 2.7.1.40
   Phosphoenolpyruvate -> Pyruvate  (cytosol)
   Genes: CDC19 [YAL038W] or PYK2 [YOR347C]

4. Glucose 6 phosphate isomerase (G6PI3), EC 5.3.1.9
   beta D glucose 6 phosphate <-> D Fructose 6 phosphate  (cytosol)
   Genes: PGI1 [YBR196C]

5. Phosphofructokinase (PFK), EC 2.7.1.11
   D Fructose 6 phosphate -> D Fructose 1 6 bisphosphate  (cytosol)
   Genes: PFK1 [YGR240C] and PFK2 [YMR205C]

6. Fructose-bisphosphate aldolase (FBA), EC 4.1.2.13
   D Fructose 1 6 bisphosphate <-> Dihydroxyacetone_phosphate + Glyceraldehyde 3 phosphate  (cytosol)
   Genes: FBA1 [YKL060C]

7. Triose-phosphate isomerase (TPI), EC 5.3.1.1
   Dihydroxyacetone_phosphate <-> Glyceraldehyde 3 phosphate  (cytosol)
   Genes: TPI1 [YDR050C]

8. Glyceraldehyde-3-phosphate dehydrogenase (GAPD), EC 1.2.1.12, 1.2.1.59
   Glyceraldehyde 3 phosphate <-> 3 Phospho D glyceroyl phosphate  (cytosol)
   Genes: TDH1 [YJL052W] or TDH2 [YJR009C] or TDH3 [YGR192C]

9. Phosphoglycerate kinase (PGK), EC 2.7.2.3
   3 Phospho D glycerate <-> 3 Phospho D glyceroyl phosphate  (cytosol)
   Genes: PGK1 [YCR012W]

10. Fructose-bisphosphatase (FBP), EC 3.1.3.11
   D Fructose 1 6 bisphosphate -> D Fructose 6 phosphate  (cytosol)
   Genes: FBP1 [YLR377C]

11. Glucose-6-phosphate isomerase (PGI), EC 5.3.1.9
   D Glucose 6 phosphate <-> D Fructose 6 phosphate  (cytosol)
   Genes: PGI1 [YBR196C]

12. Glycogen phosphorylase (GLCP)
   Glycogen -> D Glucose 1 phosphate  (cytosol)
   Genes: GPH1 [YPR160W]

13. Hexokinase (D-glucose:ATP) (HEX1), EC 2.7.1.1, 2.7.1.2
   D_Glucose -> D Glucose 6 phosphate  (cytosol)
   Genes: HXK1 [YFR053C] or HXK2 [YGL253W] or GLK1 [YCL040W]

14. Malate dehydrogenase  peroxisomal (MDHp), EC 1.1.1.299, 1.1.1.37
   L_Malate <-> Oxaloacetate  (peroxisome)
   Genes: MDH3 [YDL078C]

15. Pyruvate dehydrogenase (PDHm), EC 1.2.1, 1.2.1.51, 1.2.4.1
   Coenzyme_A + Pyruvate -> Acetyl_CoA + CO2  (mitochondrion)
   Genes: (PDB1 [YBR221C] and PDA1 [YER178W]) and LAT1 [YNL071W] and LPD1 [YFL018C] and PDX1 [YGR193C]

16. Phosphoglycerate mutase (PGM), EC 5.4.2.1, 5.4.2.11, 5.4.2.12
   D Glycerate 2 phosphate <-> 3 Phospho D glycerate  (cytosol)
   Genes: GPM1 [YKL152C] or GPM2 [YDL021W] or GPM3 [YOL056W]